AGORA2 Staphylococcus aureus subsp aureus H19: Vitamin B2 metabolism
Organism: Staphylococcus aureus subsp aureus H19
14 reactions and 13 genes.

- D-ribulose 5-phosphate(2-) -> 3,4-dihydroxy-2-butanone 4-phosphate + Formate + H+ in the cytosol. 3,4-Dihydroxy-2-butanone-4-phosphate synthase (EC 4.1.99.12), encoded by 585155.3.2000_6.peg.
- 4-(1-D-Ribitylamino)-5-aminouracil + 3,4-dihydroxy-2-butanone 4-phosphate -> 6,7-Dimethyl-8-(1-D-ribityl)lumazine + 2 H2O + phosphate in the cytosol. riboflavin synthase (EC 2.5.1.9), encoded by 585155.3.1999_8.peg.
- 2 6,7-Dimethyl-8-(1-D-ribityl)lumazine -> 4-(1-D-Ribitylamino)-5-aminouracil + Riboflavin in the cytosol. riboflavin synthase (EC 2.5.1.9), encoded by 585155.3.2001_10.peg.
- ATP + Riboflavin -> ADP + FMN + H+ in the cytosol. Riboflavin Kinase (EC 2.7.1.26), encoded by 585155.3.1452_17_19.peg.
- ATP + FMN + H+ -> FAD + Diphosphate in the cytosol. FMN Adenylyltransferase (EC 2.7.7.2), encoded by 585155.3.1452_17_19.peg.
- FMN + H+ + NADH -> Reduced FMN + NAD+ in the cytosol. FMN reductase (EC 1.5.1.29), encoded by SAUG_RS10040.
- 2,5-Diamino-6-(ribosylamino)-4-(3H)-pyrimidinone 5-phosphate + H2O + H+ -> 5-Amino-6-(5-phosphoribosylamino)uracil + Ammonium in the cytosol. diaminohydroxyphosphoribosylaminopryrimidine deaminase (25drapp) (EC 3.5.4.26), encoded by 585155.3.2002_2_5.peg.
- 5-Amino-6-(5-phosphoribosylamino)uracil + H+ + NADPH -> 5-Amino-6-(5-phosphoribitylamino)uracil + NADP+ in the cytosol. 5-amino-6-(5-phosphoribosylamino)uracil reductase (EC 1.1.1.193), encoded by 585155.3.2002_2_5.peg.
- 5-Amino-6-(5-phosphoribitylamino)uracil + H2O -> 4-(1-D-Ribitylamino)-5-aminouracil + phosphate in the cytosol. pyrimidine phosphatase (EC 3.1.3.-), encoded by 585155.3.2242.peg.
- 4 Fe2+ + 4 H+ + O2 -> 4 Fe3+ + 2 H2O in the cytosol. Ferroxidase (EC 1.16.3.1), encoded by SAUG_RS19645.
- GTP + 3 H2O -> 2,5-Diamino-6-hydroxy-4-(5-phosphoribosylamino)-pyrimidine + Formate + 2 H+ + Diphosphate in the cytosol. GTP cyclohydrolase II (EC 3.5.4.25), encoded by 585155.3.2000_6.peg.
- 2,5-Diamino-6-hydroxy-4-(5-phosphoribosylamino)-pyrimidine + H2O + H+ -> 5-Amino-6-(5-phosphoribosylamino)uracil + Ammonium in the cytosol. diaminohydroxyphosphoribosylaminopyrimidine deaminase (EC 3.5.4.26), encoded by SAUG_RS17100 and SAUG_RS17100.
- ATP + GTP -> AMP + Guanosine 3-diphosphate 5-triphosphate + H+ in the cytosol. GTP diphosphokinase (EC 2.7.6.5), encoded by SAUG_RS16355 or (SAUG_RS07540 or SAUG_RS13035).
- H2O + NMN -> phosphate + N-Ribosylnicotinamide in the cytosol. 5-Nucleotidase (dTMP) (EC 3.1.3.35, 3.1.3.5, 3.1.3.89), encoded by SAUG_RS08735.

Genes: 585155.3.2002_2_5.peg, 585155.3.2000_6.peg, SAUG_RS17100, SAUG_RS19645, 585155.3.1452_17_19.peg, SAUG_RS10040, SAUG_RS16355, SAUG_RS07540, SAUG_RS13035, SAUG_RS08735, 585155.3.2242.peg, 585155.3.1999_8.peg, 585155.3.2001_10.peg